Monobactam biosynthesis - Rhodococcus sp. PD04
KEGG pathway rhpd00261
Organism: Rhodococcus sp. PD04 (Prokaryotes > Bacteria > Actinomycetota > Rhodococcus)
Derived from the reference map by orthology, which does not show that the pathway is active here.
Only part of this genome's gene assignments is listed here.
Class: Metabolism > Biosynthesis of other secondary metabolites

[Reactions]
- L-Aspartate => 4-Phospho-L-aspartate. ATP + L-Aspartate <=> ADP + 4-Phospho-L-aspartate (R00480, EC 2.7.2.4). Catalysed by aspartate kinase: U9J23_01960.
- Sulfate => Adenylyl sulfate. ATP + Sulfate <=> Diphosphate + Adenylyl sulfate (R00529, EC 2.7.7.4). Catalysed by bifunctional enzyme CysN/CysC: cysC (U9J23_08320); sulfate adenylyltransferase subunit 1: U9J23_15170; sulfate adenylyltransferase subunit 2: cysD (U9J23_08315), cysD (U9J23_15165).
- Pyruvate + L-Aspartate 4-semialdehyde => (2S,4S)-4-Hydroxy-2,3,4,5-tetrahydrodipicolinate. L-Aspartate 4-semialdehyde + Pyruvate <=> (2S,4S)-4-Hydroxy-2,3,4,5-tetrahydrodipicolinate + H2O (R10147, EC 4.3.3.7). Catalysed by 4-hydroxy-tetrahydrodipicolinate synthase: dapA (U9J23_09960).
- (2S,4S)-4-Hydroxy-2,3,4,5-tetrahydrodipicolinate => 2,3,4,5-Tetrahydrodipicolinate. 2,3,4,5-Tetrahydrodipicolinate + NAD+ + H2O <=> (2S,4S)-4-Hydroxy-2,3,4,5-tetrahydrodipicolinate + NADH + H+ (R04198, EC 1.17.1.8). Catalysed by 4-hydroxy-tetrahydrodipicolinate reductase: dapB (U9J23_09930).
- (2S,4S)-4-Hydroxy-2,3,4,5-tetrahydrodipicolinate => 2,3,4,5-Tetrahydrodipicolinate. 2,3,4,5-Tetrahydrodipicolinate + NADP+ + H2O <=> (2S,4S)-4-Hydroxy-2,3,4,5-tetrahydrodipicolinate + NADPH + H+ (R04199, EC 1.17.1.8). Catalysed by 4-hydroxy-tetrahydrodipicolinate reductase: dapB.

[Other genes on the map]
- U9J23_01965: aspartate-semialdehyde dehydrogenase [K00133; EC 1.2.1.11]
